A KEGG organism pathway
Organism: Pseudomonas sp. J380
Genes are placed on KEGG's reference pathway by orthology. The organism may not use every step.
Only part of this genome's gene assignments is listed here.

[Reaction sequence 1 (genes listed for only part of it)]
Step 1: Catechol => cis,cis-Muconate. Catechol + Oxygen <=> cis,cis-Muconate (R00817, EC 1.13.11.1). Catalysed by catechol 1,2-dioxygenase: catA (FXO12_23795).
Step 2: cis,cis-Muconate <=> (S)-5-Oxo-2,5-dihydrofuran-2-acetate. Reaction R06989.
Step 3: (S)-5-Oxo-2,5-dihydrofuran-2-acetate <=> 2-Oxo-2,3-dihydrofuran-5-acetate. Reaction R06990.
Step 4: 2-Oxo-2,3-dihydrofuran-5-acetate => 3-Oxoadipate. 2-Oxo-2,3-dihydrofuran-5-acetate + H2O <=> 3-Oxoadipate (R02991, EC 3.1.1.24). Catalysed by 3-oxoadipate enol-lactonase: pcaD (FXO12_10955).

[Further reactions]
Cyclohexane-1-carboxylate => trans-4-Hydroxycyclohexanecarboxylate. Cyclohexane-1-carboxylate + 2 Reduced ferredoxin + Oxygen + 2 H+ <=> trans-4-Hydroxycyclohexanecarboxylate + 2 Oxidized ferredoxin + H2O (R13327, EC 1.14.15.40). Catalysed by ferredoxin, 2Fe-2S: fdx (FXO12_24280).
4-Hydroxybenzoyl-CoA => 4-Hydroxybenzoate. 4-Hydroxybenzoyl-CoA + H2O <=> 4-Hydroxybenzoate + CoA (R01301, EC 3.1.2.23). Catalysed by 4-hydroxybenzoyl-CoA thioesterase: ybgC (FXO12_25120).

This pathway is Benzoate degradation - Pseudomonas sp. J380.
KEGG pathway pssj00362
Class: Metabolism > Xenobiotics biodegradation and metabolism
